# Chloroalkane and chloroalkene degradation - Staphylococcus xylosus C2a
KEGG pathway sxo00625
Organism: Staphylococcus xylosus C2a (Prokaryotes > Bacteria > Bacilli > Staphylococcus)
Genes are placed on KEGG's reference pathway by orthology. The organism may not use every step.
Class: Metabolism > Xenobiotics biodegradation and metabolism

Reactions:
  Chloroacetaldehyde => Chloroacetic acid. Chloroacetaldehyde + NAD+ + H2O <=> Chloroacetic acid + NADH + H+ (R05286, EC 1.2.1.3). Catalysed by aldehyde dehydrogenase (NAD+): SXYL_02614, SXYL_00811.
  Chloroacetic acid => Glycolate. Chloroacetic acid + H2O <=> Glycolate + Hydrochloric acid (R05287, EC 3.8.1.2). Catalysed by 2-haloacid dehalogenase: SXYL_00398.
  trans-3-Chloroallyl aldehyde => trans-3-Chloroacrylic acid. trans-3-Chloroallyl aldehyde + H2O <=> trans-3-Chloroacrylic acid + 2 H+ (R05237, EC 1.2.1.3). Catalysed by aldehyde dehydrogenase (NAD+): SXYL_02614, SXYL_00811.
  cis-3-Chloroallyl aldehyde => cis-3-Chloroacrylic acid. cis-3-Chloroallyl aldehyde + H2O <=> cis-3-Chloroacrylic acid + 2 H+ (R05238, EC 1.2.1.3). Catalysed by aldehyde dehydrogenase (NAD+): SXYL_02614, SXYL_00811.
